A KEGG organism pathway
Organism: Carnobacterium antarcticum (Prokaryotes > Bacteria > Bacilli > Carnobacterium) (part 3 of 4)
The steps and any description are KEGG's general ones. This genome's genes are matched to them by orthology.

## Further reactions
* GDP-4-dehydro-6-deoxy-D-mannose <=> GDP-4-amino-4,6-dideoxy-alpha-D-mannose. GDP-4-amino-4,6-dideoxy-alpha-D-mannose + 2-Oxoglutarate <=> GDP-4-dehydro-6-deoxy-D-mannose + L-Glutamate (R10460, EC 2.6.1.102). Catalysed by perosamine synthetase: NY10_963.
* 1D-myo-Inositol 3-phosphate <=> myo-Inositol. 1D-myo-Inositol 3-phosphate + H2O <=> myo-Inositol + Orthophosphate (R01187, EC 3.1.3.25). Catalysed by myo-inositol-1(or 4)-monophosphatase: NY10_268.
* 1-Acyl-sn-glycerol 3-phosphate <=> Phosphatidate. Phosphatidate + CoA <=> 1-Acyl-sn-glycerol 3-phosphate + Acyl-CoA (R02241, EC 2.3.1.51). Catalysed by 1-acyl-sn-glycerol-3-phosphate acyltransferase: NY10_524.
* (S)-1-Pyrroline-5-carboxylate <=> L-Proline. L-Proline + NAD+ <=> (S)-1-Pyrroline-5-carboxylate + NADH + H+ (R01248, EC 1.5.1.2). Catalysed by pyrroline-5-carboxylate reductase: NY10_1899.
* Prephenate <=> Phenylpyruvate. Prephenate <=> Phenylpyruvate + H2O + CO2 (R01373, EC 4.2.1.51). Catalysed by chorismate mutase / prephenate dehydratase: NY10_504.
* Succinate semialdehyde <=> Succinate. Succinate semialdehyde + NAD+ + H2O <=> Succinate + NADH + H+ (R00713, EC 1.2.1.16). Catalysed by succinate-semialdehyde dehydrogenase / glutarate-semialdehyde dehydrogenase: NY10_1683.
* Succinate semialdehyde <=> Succinate. Succinate semialdehyde + NADP+ + H2O <=> Succinate + NADPH + H+ (R00714, EC 1.2.1.16, 1.2.1.79). Catalysed by succinate-semialdehyde dehydrogenase / glutarate-semialdehyde dehydrogenase: NY10_1683.
* alpha-D-Glucose 6-phosphate <=> D-Glucose 1-phosphate. D-Glucose 1-phosphate <=> alpha-D-Glucose 6-phosphate (R00959, EC 5.4.2.2). Catalysed by phosphoglucomutase: NY10_2157.
* Phosphatidate <=> CDP-diacylglycerol. CTP + Phosphatidate <=> Diphosphate + CDP-diacylglycerol (R01799, EC 2.7.7.41). Catalysed by phosphatidate cytidylyltransferase: NY10_533.
* Dihydrolipoylprotein <=> Enzyme N6-(dihydrolipoyl)lysine. Dihydrolipoylprotein + Lipoyl-carrier protein E2 <=> Glycine cleavage system H + Enzyme N6-(dihydrolipoyl)lysine (R12432, EC 2.3.1.204). Catalysed by lipoyl-[GcvH]:protein N-lipoyltransferase: NY10_1994.
* L-Arogenate <=> L-Phenylalanine. L-Arogenate <=> L-Phenylalanine + H2O + CO2 (R00691, EC 4.2.1.51). Catalysed by chorismate mutase / prephenate dehydratase: NY10_504.
* gamma-L-Glutamyl-L-cysteine <=> Glutathione. ATP + gamma-L-Glutamyl-L-cysteine + Glycine <=> ADP + Orthophosphate + Glutathione (R00497, EC 6.3.2.3). Catalysed by glutamate---cysteine ligase / glutathione synthase: NY10_235.
* UDP-N-acetyl-alpha-D-glucosamine <=> UDP-N-acetyl-D-mannosamine (R00420, EC 5.1.3.14). Catalysed by UDP-N-acetylglucosamine 2-epimerase (non-hydrolysing): NY10_967.
* D-Ribose 5-phosphate <=> 5-Phospho-alpha-D-ribose 1-diphosphate. ATP + D-Ribose 5-phosphate <=> AMP + 5-Phospho-alpha-D-ribose 1-diphosphate (R01049, EC 2.7.6.1). Catalysed by ribose-phosphate pyrophosphokinase: NY10_1854.
* 2-Oxoadipate <=> Glutaryl-CoA. 2-Oxoadipate + CoA + NAD+ <=> Glutaryl-CoA + CO2 + NADH + H+ (R01933, EC 1.2.1.-). Catalysed by dihydrolipoyl dehydrogenase: NY10_1475, NY10_265, NY10_767.
* Malonyl-[acyl-carrier protein] + Hexadecanoyl-[acp] <=> 3-Oxostearoyl-[acp]. Hexadecanoyl-[acp] + Malonyl-[acyl-carrier protein] <=> 3-Oxostearoyl-[acp] + Acyl-carrier protein + CO2 (R07762, EC 2.3.1.179). Catalysed by 3-oxoacyl-[acyl-carrier-protein] synthase II: NY10_476.
* 3-Oxostearoyl-[acp] <=> (3R)-3-Hydroxyoctadecanoyl-[acyl-carrier protein]. 3-Oxostearoyl-[acp] + NADPH + H+ <=> (3R)-3-Hydroxyoctadecanoyl-[acyl-carrier protein] + NADP+ (R07763, EC 1.1.1.100). Catalysed by 3-oxoacyl-[acyl-carrier protein] reductase: NY10_2383, NY10_475.
* (3R)-3-Hydroxyoctadecanoyl-[acyl-carrier protein] <=> (2E)-Octadecenoyl-[acp]. (3R)-3-Hydroxyoctadecanoyl-[acyl-carrier protein] <=> (2E)-Octadecenoyl-[acp] + H2O (R07764, EC 2.3.1.-, 4.2.1.-). Catalysed by 3-hydroxyacyl-[acyl-carrier-protein] dehydratase: NY10_478.
* (2E)-Octadecenoyl-[acp] <=> Octadecanoyl-[acyl-carrier protein]. (2E)-Octadecenoyl-[acp] + NADH + H+ <=> Octadecanoyl-[acyl-carrier protein] + NAD+ (R07765, EC 1.3.1.9). Catalysed by enoyl-[acyl-carrier protein] reductase II: NY10_473.
* Octanoic acid <=> [Lipoyl-carrier protein E2]-N6-octanoyl-L-lysine. ATP + Octanoic acid + Lipoyl-carrier protein E2 <=> [Lipoyl-carrier protein E2]-N6-octanoyl-L-lysine + AMP + Diphosphate (R12429, EC 6.3.1.20). Catalysed by lipoate---protein ligase: NY10_2447.
* Retinol <=> Retinal. Retinol + NAD+ <=> Retinal + NADH + H+ (R02124, EC 1.1.1.1). Catalysed by S-(hydroxymethyl)glutathione dehydrogenase / alcohol dehydrogenase: NY10_1567.
* CoA <=> Acyl-carrier protein. CoA + Apo-[acyl-carrier protein] <=> Adenosine 3',5'-bisphosphate + Acyl-carrier protein (R01625, EC 2.7.8.7). Catalysed by holo-[acyl-carrier protein] synthase: NY10_2012.
* Acetoacetyl-CoA <=> (S)-3-Hydroxybutanoyl-CoA. (S)-3-Hydroxybutanoyl-CoA + NADP+ <=> Acetoacetyl-CoA + NADPH + H+ (R01976, EC 1.1.1.157). Catalysed by 3-hydroxybutyryl-CoA dehydrogenase: NY10_1484.
* Crotonoyl-CoA <=> Butanoyl-CoA. Butanoyl-CoA + NAD+ <=> Crotonoyl-CoA + NADH + H+ (R01171, EC 1.3.1.44). Catalysed by enoyl-[acyl-carrier protein] reductase / trans-2-enoyl-CoA reductase (NAD+): NY10_1787.
* Propanoyl-CoA <=> Propanoyl phosphate. Propanoyl-CoA + Orthophosphate <=> Propanoyl phosphate + CoA (R00921, EC 2.3.1.8). Catalysed by phosphate acetyltransferase: NY10_1314.
* L-Glutamate <=> L-Glutamine. L-Glutamine + H2O <=> L-Glutamate + Ammonia (R00256, EC 6.3.5.5). Catalysed by carbamoyl-phosphate synthase large subunit: NY10_613; carbamoyl-phosphate synthase small subunit: NY10_612.
* L-Glutamate <=> D-Glutamate (R00260, EC 5.1.1.3). Catalysed by glutamate racemase: NY10_2323.
* (4R)-4-Hydroxy-2-oxoglutarate <=> L-erythro-4-Hydroxyglutamate. D-Aspartate + (4R)-4-Hydroxy-2-oxoglutarate <=> Oxaloacetate + L-erythro-4-Hydroxyglutamate (R05053, EC 2.6.1.21). Catalysed by D-alanine transaminase: NY10_2420.
* Pyridoxine <=> Pyridoxine phosphate. ATP + Pyridoxine <=> ADP + Pyridoxine phosphate (R01909, EC 2.7.1.35). Catalysed by pyridoxine kinase: NY10_1403.
* Ammonia <=> Carbamoyl phosphate. ATP + Ammonia + HCO3- <=> ADP + Carbamoyl phosphate + H2O (R00150, EC 2.7.2.2). Catalysed by carbamate kinase: NY10_818, NY10_830.
* Carbamoyl phosphate + Oxamate <=> Oxalureate. Carbamoyl phosphate + Oxamate <=> Orthophosphate + Oxalureate (R02937, EC 2.1.3.5). Catalysed by oxamate carbamoyltransferase subunit AllF: NY10_820.
* Pyruvate <=> Acetyl phosphate. Pyruvate + Orthophosphate + Oxygen <=> Acetyl phosphate + Hydrogen peroxide + CO2 (R00207, EC 1.2.3.3). Catalysed by pyruvate oxidase: NY10_1620.
* Acetyl phosphate <=> Acetate. Acetyl phosphate + H2O <=> Acetate + Orthophosphate (R00317, EC 3.6.1.7). Catalysed by acylphosphatase: NY10_2372.
* Pyruvate <=> Acetyl-CoA. Pyruvate + CoA + NAD+ <=> Acetyl-CoA + CO2 + NADH + H+ (R00209, EC 1.2.1.104). Catalysed by pyruvate dehydrogenase E1 component subunit alpha: NY10_1478, NY10_262; pyruvate dehydrogenase E1 component subunit beta: NY10_1477, NY10_263; dihydrolipoyl dehydrogenase: NY10_1475, NY10_265, NY10_767; pyruvate dehydrogenase E2 component (dihydrolipoyllysine-residue acetyltransferase): NY10_1476, NY10_264.
* Pyruvate <=> Acetyl-CoA. Acetyl-CoA + Formate <=> CoA + Pyruvate (R00212, EC 2.3.1.54). Catalysed by formate C-acetyltransferase: NY10_637.
* Pyruvate <=> (S)-Lactate. (S)-Lactate + NAD+ <=> Pyruvate + NADH + H+ (R00703, EC 1.1.1.27). Catalysed by L-lactate dehydrogenase: NY10_1858, NY10_266.
* Pyruvate <=> (R)-Lactate. (R)-Lactate + NAD+ <=> Pyruvate + NADH + H+ (R00704, EC 1.1.1.28). Catalysed by D-lactate dehydrogenase: NY10_841.
* Pyruvate <=> L-Cysteine. L-Cysteine + H2O <=> Hydrogen sulfide + Pyruvate + Ammonia (R00782, EC 4.4.1.13). Catalysed by cysteine-S-conjugate beta-lyase: NY10_1406; cysteine-S-conjugate beta-lyase: NY10_2266.
* L-Cystine <=> Thiocysteine. L-Cystine + H2O <=> Pyruvate + Ammonia + Thiocysteine (R02408, EC 4.4.1.13). Catalysed by cysteine-S-conjugate beta-lyase: NY10_1406; cysteine-S-conjugate beta-lyase: NY10_2266.
* Pyruvate <=> D-Alanine. D-Alanine + 2-Oxoglutarate <=> Pyruvate + D-Glutamate (R01148, EC 2.6.1.21). Catalysed by D-alanine transaminase: NY10_2420.
* D-Alanine <=> D-Alanyl-D-alanine. ATP + 2 D-Alanine <=> ADP + Orthophosphate + D-Alanyl-D-alanine (R01150, EC 6.3.2.4). Catalysed by D-alanine-D-alanine ligase: NY10_2008.
* Pyruvate <=> D-Alanine. D-Amino acid + Pyruvate <=> 2-Oxo acid + D-Alanine (R01344, EC 2.6.1.21). Catalysed by D-alanine transaminase: NY10_2420.
* Pyruvate <=> Mercaptopyruvate. Mercaptopyruvate + Thioredoxin <=> Hydrogen sulfide + Pyruvate + Thioredoxin disulfide (R03105, EC 2.8.1.2). Catalysed by thiosulfate/3-mercaptopyruvate sulfurtransferase: NY10_1551.
* L-Cysteine + [Enzyme]-cysteine <=> [Enzyme]-S-sulfanylcysteine. [Enzyme]-cysteine + L-Cysteine <=> [Enzyme]-S-sulfanylcysteine + L-Alanine (R07460, EC 2.8.1.7). Catalysed by cysteine desulfurase: NY10_199, NY10_236.
* Phosphoenolpyruvate <=> Pyruvate. Nucleoside triphosphate + Pyruvate <=> NDP + Phosphoenolpyruvate (R02320, EC 2.7.1.40). Catalysed by pyruvate kinase: NY10_361.
* Oxaloacetate <=> Pyruvate. Oxaloacetate + 2 Sodium cation <=> Pyruvate + CO2 + 2 Sodium cation (R12212, EC 7.2.4.2). Catalysed by oxaloacetate decarboxylase (Na+ extruding) subunit alpha: NY10_727; carboxybiotin decarboxylase: NY10_724.
* 2-Oxoglutarate <=> Succinyl-CoA. 2-Oxoglutarate + CoA + NAD+ <=> Succinyl-CoA + CO2 + NADH + H+ (R08549, EC 1.2.1.105). Catalysed by dihydrolipoyl dehydrogenase: NY10_1475, NY10_265, NY10_767.
* 5'-Methylthioadenosine <=> 5'-S-Methyl-5'-thioinosine. 5'-Methylthioadenosine + H2O <=> 5'-S-Methyl-5'-thioinosine + Ammonia (R09660, EC 3.5.4.31). Catalysed by 5-methylthioadenosine/S-adenosylhomocysteine deaminase: NY10_1241.
* 2-Hydroxy-6-oxoocta-2,4,7-trienoate <=> 3-Vinylcatechol. 3-Vinylcatechol + Oxygen <=> 2-Hydroxy-6-oxoocta-2,4,7-trienoate (R05404, EC 1.13.11.2). Catalysed by catechol 2,3-dioxygenase: NY10_1097.
* D-Phenylalanine <=> Phenylpyruvate. D-Phenylalanine + 2-Oxoglutarate <=> Phenylpyruvate + D-Glutamate (R01582, EC 2.6.1.21). Catalysed by D-alanine transaminase: NY10_2420.
* 2-Phenylacetamide <=> Phenylacetic acid. 2-Phenylacetamide + H2O <=> Phenylacetic acid + Ammonia (R02540, EC 3.5.1.4). Catalysed by amidase: NY10_1836.
* Glycerone phosphate <=> Methylglyoxal. Glycerone phosphate <=> Methylglyoxal + Orthophosphate (R01016, EC 4.2.3.3). Catalysed by methylglyoxal synthase: NY10_1961.
* Glycerone phosphate <=> 2-Deoxy-5-keto-D-gluconic acid 6-phosphate. 2-Deoxy-5-keto-D-gluconic acid 6-phosphate <=> 3-Oxopropanoate + Glycerone phosphate (R05378, EC 4.1.2.29). Catalysed by 6-phospho-5-dehydro-2-deoxy-D-gluconate aldolase: NY10_2000.
* D-Ribulose 5-phosphate <=> D-Ribulose. ATP + D-Ribulose <=> ADP + D-Ribulose 5-phosphate (R01526, EC 2.7.1.16). Catalysed by ribulokinase: NY10_1259.
* GTP <=> Guanosine 3'-diphosphate 5'-triphosphate. ATP + GTP <=> AMP + Guanosine 3'-diphosphate 5'-triphosphate (R00429, EC 2.7.6.5). Catalysed by GTP diphosphokinase / guanosine-3',5'-bis(diphosphate) 3'-diphosphatase: NY10_565; GTP pyrophosphokinase: NY10_2462, NY10_49.
* Guanosine 3',5'-bis(diphosphate) <=> GDP. Guanosine 3',5'-bis(diphosphate) + H2O <=> GDP + Diphosphate (R00336, EC 3.1.7.2). Catalysed by GTP diphosphokinase / guanosine-3',5'-bis(diphosphate) 3'-diphosphatase: NY10_565.
* GDP <=> GTP. GTP + Pyruvate <=> GDP + Phosphoenolpyruvate (R00430, EC 2.7.1.40). Catalysed by pyruvate kinase: NY10_361.
* Guanine <=> GMP. GMP + Diphosphate <=> Guanine + 5-Phospho-alpha-D-ribose 1-diphosphate (R01229, EC 2.4.2.22, 2.4.2.8). Catalysed by hypoxanthine phosphoribosyltransferase: NY10_1882; xanthine phosphoribosyltransferase: NY10_1033.
* Xanthine <=> Xanthosine 5'-phosphate. Xanthosine 5'-phosphate + Diphosphate <=> Xanthine + 5-Phospho-alpha-D-ribose 1-diphosphate (R02142, EC 2.4.2.22, 2.4.2.8). Catalysed by hypoxanthine phosphoribosyltransferase: NY10_1882; xanthine phosphoribosyltransferase: NY10_1033.
* Xanthosine <=> Xanthine. Xanthosine + Orthophosphate <=> Xanthine + alpha-D-Ribose 1-phosphate (R02297, EC 2.4.2.1). Catalysed by purine-nucleoside phosphorylase: NY10_366; purine-nucleoside phosphorylase: NY10_653.
* Deoxyguanosine <=> Guanine. Deoxyguanosine + Orthophosphate <=> Guanine + 2-Deoxy-D-ribose 1-phosphate (R01969, EC 2.4.2.1). Catalysed by purine-nucleoside phosphorylase: NY10_366; purine-nucleoside phosphorylase: NY10_653.
* GTP <=> dGTP. GTP + Formate <=> dGTP + CO2 + H2O (R11633, EC 1.1.98.6). Catalysed by ribonucleoside-triphosphate reductase (formate): NY10_180.
* Dihydrofolate <=> Folate. Dihydrofolate + NAD+ <=> Folate + NADH + H+ (R02235, EC 1.5.1.3). Catalysed by dihydrofolate reductase: NY10_660.
* Folate <=> Tetrahydrofolate. Tetrahydrofolate + 2 NAD+ <=> Folate + 2 NADH + 2 H+ (R00937, EC 1.5.1.3). Catalysed by dihydrofolate reductase: NY10_660.
* Folinic acid <=> 5,10-Methenyltetrahydrofolate. ATP + Folinic acid + H+ <=> ADP + Orthophosphate + 5,10-Methenyltetrahydrofolate (R02301, EC 6.3.3.2). Catalysed by 5-formyltetrahydrofolate cyclo-ligase: NY10_689.
* Tetrahydrofolate <=> 10-Formyltetrahydrofolate. L-Methionyl-tRNA + 10-Formyltetrahydrofolate <=> Tetrahydrofolate + N-Formylmethionyl-tRNA (R03940, EC 2.1.2.9). Catalysed by methionyl-tRNA formyltransferase: NY10_322.
* Folate <=> Tetrahydrofolate. Tetrahydrofolate + 2 NADP+ <=> Folate + 2 NADPH + 2 H+ (R00940, EC 1.5.1.3). Catalysed by dihydrofolate reductase: NY10_660.
* Dihydrofolate <=> Folate. Dihydrofolate + NADP+ <=> Folate + NADPH + H+ (R02236, EC 1.5.1.3). Catalysed by dihydrofolate reductase: NY10_660.
* Thiosulfate <=> Sulfite. Thiosulfate + Cyanide ion <=> Sulfite + Thiocyanate (R01931, EC 2.8.1.1). Catalysed by thiosulfate/3-mercaptopyruvate sulfurtransferase: NY10_1551.
* P1,P4-Bis(5'-adenosyl)tetraphosphate <=> ADP. P1,P4-Bis(5'-adenosyl)tetraphosphate + H2O <=> 2 ADP (R00125, EC 3.6.1.41). Catalysed by bis(5'-nucleosyl)-tetraphosphatase (symmetrical): NY10_82.
* Adenosine <=> Adenine. Adenosine + Orthophosphate <=> Adenine + alpha-D-Ribose 1-phosphate (R01561, EC 2.4.2.1). Catalysed by purine-nucleoside phosphorylase: NY10_366; purine-nucleoside phosphorylase: NY10_653.
* AMP <=> Adenine. AMP + Diphosphate <=> Adenine + 5-Phospho-alpha-D-ribose 1-diphosphate (R00190, EC 2.4.2.7). Catalysed by adenine phosphoribosyltransferase: NY10_517.
* dATP <=> dADP. dATP + Pyruvate <=> dADP + Phosphoenolpyruvate (R01138, EC 2.7.1.40). Catalysed by pyruvate kinase: NY10_361.
* dADP <=> dAMP. ATP + dAMP <=> ADP + dADP (R01547, EC 2.7.4.3). Catalysed by adenylate kinase: NY10_1652.
* Deoxyadenosine <=> Deoxyinosine. Deoxyadenosine + H2O <=> Deoxyinosine + Ammonia (R02556, EC 3.5.4.4). Catalysed by adenosine deaminase: NY10_1355.
* Deoxyadenosine <=> Adenine. Deoxyadenosine + Orthophosphate <=> Adenine + 2-Deoxy-D-ribose 1-phosphate (R02557, EC 2.4.2.1). Catalysed by purine-nucleoside phosphorylase: NY10_366; purine-nucleoside phosphorylase: NY10_653.
* ATP <=> dATP. ATP + Formate <=> dATP + CO2 + H2O (R11634, EC 1.1.98.6). Catalysed by ribonucleoside-triphosphate reductase (formate): NY10_180.
* L-Methionine <=> L-Methionine S-oxide. L-Methionine + Thioredoxin disulfide + H2O <=> L-Methionine S-oxide + Thioredoxin (R02025, EC 1.8.4.14). Catalysed by L-methionine (R)-S-oxide reductase: NY10_197.
* Cob(I)yrinate a,c diamide <=> Adenosyl cobyrinate a,c diamide. Cob(I)yrinate a,c diamide + ATP <=> Adenosyl cobyrinate a,c diamide + Triphosphate (R05220, EC 2.5.1.17). Catalysed by cob(I)alamin adenosyltransferase: NY10_1142.
* 1-(5'-Phosphoribosyl)-5-amino-4-imidazolecarboxamide <=> 5-Amino-4-imidazolecarboxyamide. 1-(5'-Phosphoribosyl)-5-amino-4-imidazolecarboxamide + Diphosphate <=> 5-Amino-4-imidazolecarboxyamide + 5-Phospho-alpha-D-ribose 1-diphosphate (R04378, EC 2.4.2.7). Catalysed by adenine phosphoribosyltransferase: NY10_517.
* Hypoxanthine <=> Adenine. Adenine + H2O <=> Hypoxanthine + Ammonia (R01244, EC 3.5.4.2). Catalysed by adenine deaminase: NY10_1240.
* Hypoxanthine <=> Deoxyinosine. Deoxyinosine + Orthophosphate <=> Hypoxanthine + 2-Deoxy-D-ribose 1-phosphate (R02748, EC 2.4.2.1). Catalysed by purine-nucleoside phosphorylase: NY10_366; purine-nucleoside phosphorylase: NY10_653.
* IMP <=> Hypoxanthine. IMP + Diphosphate <=> Hypoxanthine + 5-Phospho-alpha-D-ribose 1-diphosphate (R01132, EC 2.4.2.8). Catalysed by hypoxanthine phosphoribosyltransferase: NY10_1882.
* IMP <=> GMP. IMP + Ammonia + NADP+ <=> GMP + NADPH + H+ (R01134, EC 1.7.1.7). Catalysed by GMP reductase: NY10_1904.
* Dimethylallyl diphosphate <=> tRNA containing 6-isopentenyladenosine. Dimethylallyl diphosphate + tRNA adenine <=> Diphosphate + tRNA containing 6-isopentenyladenosine (R01122, EC 2.5.1.75). Catalysed by tRNA dimethylallyltransferase: NY10_680.
* 2-Oxobutanoate <=> Propanoyl-CoA. 2-Oxobutanoate + CoA <=> Propanoyl-CoA + Formate (R06987, EC 2.3.1.54). Catalysed by formate C-acetyltransferase: NY10_637.
* alpha-D-Glucose <=> D-Fructose (R00878, EC 5.3.1.5). Catalysed by xylose isomerase: NY10_890.
* D-Fructose <=> D-Fructose 6-phosphate. ATP + D-Fructose <=> ADP + D-Fructose 6-phosphate (R00760, EC 2.7.1.4). Catalysed by fructokinase: NY10_2265.
* D-Fructose 1-phosphate <=> Glycerone phosphate. D-Fructose 1-phosphate <=> Glycerone phosphate + D-Glyceraldehyde (R02568, EC 4.1.2.13). Catalysed by fructose-bisphosphate aldolase, class I: NY10_2249.
* D-Fructose 1-phosphate <=> D-Fructose 1,6-bisphosphate. ATP + D-Fructose 1-phosphate <=> ADP + D-Fructose 1,6-bisphosphate (R13203, EC 2.7.1.56). Catalysed by 1-phosphofructokinase: NY10_2080, NY10_491.
* D-Mannose <=> D-Mannose 6-phosphate. Protein N(pi)-phospho-L-histidine + D-Mannose <=> Protein histidine + D-Mannose 6-phosphate (R02630, EC 2.7.1.191). Catalysed by mannose PTS system EIIAB component: NY10_2172, NY10_2228; mannose PTS system EIIC component: NY10_2229; mannose PTS system EIID component: NY10_2230.
* D-Fructose <=> D-Fructose 1-phosphate. Protein N(pi)-phospho-L-histidine + D-Fructose <=> Protein histidine + D-Fructose 1-phosphate (R03232, EC 2.7.1.202). Catalysed by fructose PTS system EIIBC or EIIC component: NY10_490.
* alpha-D-Glucose <=> beta-D-Glucose (R01602, EC 5.1.3.3). Catalysed by aldose 1-epimerase: NY10_1246, NY10_2089.
* beta-D-Glucose <=> beta-D-Glucose 6-phosphate. ATP + beta-D-Glucose <=> ADP + beta-D-Glucose 6-phosphate (R01600, EC 2.7.1.2). Catalysed by glucokinase: NY10_685.
* alpha-D-Glucose 6-phosphate <=> alpha-D-Glucose. Protein N(pi)-phospho-L-histidine + D-Glucose <=> Protein histidine + alpha-D-Glucose 6-phosphate (R02738, EC 2.7.1.199). Catalysed by sugar PTS system EIIA component: NY10_1113, NY10_1773; maltose/glucose PTS system EIICB component: NY10_1169, NY10_1179, NY10_1543; glucose PTS system EIICBA or EIICB component: NY10_339.
* Cytidine <=> Uridine. Cytidine + H2O <=> Uridine + Ammonia (R01878, EC 3.5.4.5). Catalysed by cytidine deaminase: NY10_584.
* Uracil <=> Cytosine. Cytosine + H2O <=> Uracil + Ammonia (R00974, EC 3.5.4.1). Catalysed by cytosine/creatinine deaminase: NY10_810.
* Cytidine <=> Cytosine. Cytidine + Orthophosphate <=> Cytosine + alpha-D-Ribose 1-phosphate (R02296, EC 2.4.2.2). Catalysed by pyrimidine-nucleoside phosphorylase: NY10_1285.
* CMP <=> Cytidine. ATP + Cytidine <=> ADP + CMP (R00513, EC 2.7.1.48). Catalysed by uridine kinase: NY10_249.
* CMP <=> Cytidine. UTP + Cytidine <=> UDP + CMP (R00516). Catalysed by uridine kinase: NY10_249.
* CMP <=> Cytidine. GTP + Cytidine <=> GDP + CMP (R00517, EC 2.7.1.48). Catalysed by uridine kinase: NY10_249.
* CMP <=> Cytidine. dATP + Cytidine <=> dADP + CMP (R01548). Catalysed by uridine kinase: NY10_249.
* CMP <=> Cytidine. dGTP + Cytidine <=> dGDP + CMP (R02091). Catalysed by uridine kinase: NY10_249.
* CMP <=> Cytidine. dCTP + Cytidine <=> dCDP + CMP (R02371). Catalysed by uridine kinase: NY10_249.
* CMP <=> Cytidine. dUTP + Cytidine <=> dUDP + CMP (R02372). Catalysed by uridine kinase: NY10_249.
* CDP <=> CMP. ATP + CMP <=> ADP + CDP (R00512, EC 2.7.4.25). Catalysed by CMP/dCMP kinase: NY10_378.
* dUDP <=> dUMP. ATP + dUMP <=> ADP + dUDP (R02098, EC 2.7.4.9). Catalysed by dTMP kinase: NY10_1915.
* dUMP <=> dCMP. dCMP + H2O <=> dUMP + Ammonia (R01663, EC 3.5.4.12). Catalysed by dCMP deaminase: NY10_280.
* dUTP <=> UTP. UTP + Formate <=> dUTP + CO2 + H2O (R11635, EC 1.1.98.6). Catalysed by ribonucleoside-triphosphate reductase (formate): NY10_180.
* CTP <=> dCTP. CTP + Formate <=> dCTP + CO2 + H2O (R11636, EC 1.1.98.6). Catalysed by ribonucleoside-triphosphate reductase (formate): NY10_180.
* Glutaconyl-1-CoA <=> Crotonoyl-CoA. Glutaconyl-1-CoA <=> Crotonoyl-CoA + CO2 (R03028, EC 1.3.8.6, 7.2.4.5). Catalysed by carboxybiotin decarboxylase: NY10_724.
* D-Lysine <=> 6-Amino-2-oxohexanoate. D-Lysine + 2-Oxo acid <=> 6-Amino-2-oxohexanoate + D-Amino acid (R02851, EC 2.6.1.21). Catalysed by D-alanine transaminase: NY10_2420.
* D-Serine <=> Pyruvate. D-Serine <=> Pyruvate + Ammonia (R00221, EC 4.3.1.18). Catalysed by D-serine dehydratase: NY10_1546, NY10_753.
* L-Serine <=> 5,10-Methylenetetrahydromethanopterin. L-Serine + 5,6,7,8-Tetrahydromethanopterin <=> 5,10-Methylenetetrahydromethanopterin + Glycine + H2O (R09099, EC 2.1.2.1). Catalysed by glycine hydroxymethyltransferase: NY10_1087.
* Chitobiose <=> N-Acetyl-D-glucosamine. Chitobiose + H2O <=> 2 N-Acetyl-D-glucosamine (R00022, EC 3.2.1.52). Catalysed by beta-N-acetylhexosaminidase: NY10_1025; hexosaminidase: NY10_807.
* Hydroxyproline <=> L-1-Pyrroline-3-hydroxy-5-carboxylate. Hydroxyproline + NAD+ <=> L-1-Pyrroline-3-hydroxy-5-carboxylate + NADH + H+ (R03291, EC 1.5.1.2). Catalysed by pyrroline-5-carboxylate reductase: NY10_1899.
* Hydroxyproline <=> L-1-Pyrroline-3-hydroxy-5-carboxylate. Hydroxyproline + NADP+ <=> L-1-Pyrroline-3-hydroxy-5-carboxylate + NADPH + H+ (R03293, EC 1.5.1.2). Catalysed by pyrroline-5-carboxylate reductase: NY10_1899.
* alpha-D-Ribose 1-phosphate <=> D-Ribose 5-phosphate (R01057, EC 5.4.2.2, 5.4.2.7). Catalysed by phosphoglucomutase: NY10_2157; phosphopentomutase: NY10_365, NY10_899.
* UMP <=> Uracil. UMP + Diphosphate <=> Uracil + 5-Phospho-alpha-D-ribose 1-diphosphate (R00966, EC 2.4.2.9). Catalysed by uracil phosphoribosyltransferase: NY10_1086; pyrimidine operon attenuation protein / uracil phosphoribosyltransferase: NY10_609.
* UMP <=> Uridine. UTP + Uridine <=> UDP + UMP (R00967). Catalysed by uridine kinase: NY10_249.
* UMP <=> Uridine. GTP + Uridine <=> GDP + UMP (R00968, EC 2.7.1.48). Catalysed by uridine kinase: NY10_249.
* UMP <=> Uridine. ITP + Uridine <=> IDP + UMP (R00970). Catalysed by uridine kinase: NY10_249.
* UMP <=> Uridine. dGTP + Uridine <=> dGDP + UMP (R01880). Catalysed by uridine kinase: NY10_249.
* UMP <=> Uridine. dTTP + Uridine <=> dTDP + UMP (R02097). Catalysed by uridine kinase: NY10_249.
* UMP <=> Uridine. dCTP + Uridine <=> dCDP + UMP (R02327). Catalysed by uridine kinase: NY10_249.
* UMP <=> Uridine. dUTP + Uridine <=> dUDP + UMP (R02332). Catalysed by uridine kinase: NY10_249.
* Thiamin diphosphate <=> Thiamin monophosphate. Thiamin diphosphate + H2O <=> Thiamin monophosphate + Orthophosphate (R00615, EC 3.6.1.-). Catalysed by ribosome biogenesis GTPase / thiamine phosphate phosphatase: NY10_326.
* Thiamin diphosphate <=> Thiamin triphosphate. Thiamin diphosphate + ADP <=> Thiamin triphosphate + AMP (R11319, EC 2.7.4.3). Catalysed by adenylate kinase: NY10_1652.
* Inositol 1-phosphate <=> myo-Inositol. Inositol 1-phosphate + H2O <=> myo-Inositol + Orthophosphate (R01185, EC 3.1.3.25). Catalysed by myo-inositol-1(or 4)-monophosphatase: NY10_268.
* Menaquinone <=> Menaquinol. Menaquinone + H+ + NADH <=> Menaquinol + NAD+ (R02964, EC 1.6.5.2). Catalysed by NAD(P)H dehydrogenase (quinone): NY10_2072.
* Links Ubiquinol and Ubiquinone. 2 Ubiquinol + Oxygen + 4 H+ <=> 2 Ubiquinone + 2 H2O + 4 H+ (R11325, EC 7.1.1.7). Catalysed by cytochrome bd ubiquinol oxidase subunit I: NY10_1363; cytochrome bd ubiquinol oxidase subunit II: NY10_1362.
* meso-2,6-Diaminoheptanedioate <=> UDP-N-acetylmuramoyl-L-alanyl-gamma-D-glutamyl-meso-2,6-diaminopimelate. ATP + UDP-N-acetylmuramoyl-L-alanyl-D-glutamate + meso-2,6-Diaminoheptanedioate <=> ADP + Orthophosphate + UDP-N-acetylmuramoyl-L-alanyl-gamma-D-glutamyl-meso-2,6-diaminopimelate (R02788, EC 6.3.2.13). Catalysed by UDP-N-acetylmuramoyl-L-alanyl-D-glutamate--2,6-diaminopimelate ligase: NY10_162.
* UDP-N-acetylmuramoyl-L-alanyl-gamma-D-glutamyl-meso-2,6-diaminopimelate <=> UDP-N-acetylmuramoyl-L-alanyl-D-glutamyl-6-carboxy-L-lysyl-D-alanyl-D-alanine. ATP + UDP-N-acetylmuramoyl-L-alanyl-gamma-D-glutamyl-meso-2,6-diaminopimelate + D-Alanyl-D-alanine <=> ADP + Orthophosphate + UDP-N-acetylmuramoyl-L-alanyl-D-glutamyl-6-carboxy-L-lysyl-D-alanyl-D-alanine (R04617, EC 6.3.2.10). Catalysed by UDP-N-acetylmuramoyl-tripeptide--D-alanyl-D-alanine ligase: NY10_2009.
* UDP-N-acetylmuramoyl-L-alanyl-D-glutamyl-6-carboxy-L-lysyl-D-alanyl-D-alanine <=> Undecaprenyl-diphospho-N-acetylmuramoyl-L-alanyl-D-glutamyl-meso-2,6-diaminopimeloyl-D-alanyl-D-alanine. UDP-N-acetylmuramoyl-L-alanyl-D-glutamyl-6-carboxy-L-lysyl-D-alanyl-D-alanine + di-trans,poly-cis-Undecaprenyl phosphate <=> UMP + Undecaprenyl-diphospho-N-acetylmuramoyl-L-alanyl-D-glutamyl-meso-2,6-diaminopimeloyl-D-alanyl-D-alanine (R05630, EC 2.7.8.13). Catalysed by phospho-N-acetylmuramoyl-pentapeptide-transferase: NY10_163.
* Undecaprenyl-diphospho-N-acetylmuramoyl-L-alanyl-D-glutamyl-meso-2,6-diaminopimeloyl-D-alanyl-D-alanine <=> Undecaprenyl-diphospho-N-acetylmuramoyl-(N-acetylglucosamine)-L-alanyl-D-glutamyl-meso-2,6-diaminopimeloyl-D-alanyl-D-alanine. Undecaprenyl-diphospho-N-acetylmuramoyl-L-alanyl-D-glutamyl-meso-2,6-diaminopimeloyl-D-alanyl-D-alanine + UDP-N-acetyl-alpha-D-glucosamine <=> Undecaprenyl-diphospho-N-acetylmuramoyl-(N-acetylglucosamine)-L-alanyl-D-glutamyl-meso-2,6-diaminopimeloyl-D-alanyl-D-alanine + UDP (R05032, EC 2.4.1.227). Catalysed by UDP-N-acetylglucosamine--N-acetylmuramyl-(pentapeptide) pyrophosphoryl-undecaprenol N-acetylglucosamine transferase: NY10_165.
* Sucrose <=> D-Glucose + D-Fructose. Sucrose + H2O <=> D-Fructose + D-Glucose (R00801, EC 3.2.1.20, 3.2.1.26). Catalysed by alpha-glucosidase: NY10_751, NY10_752; beta-fructofuranosidase: NY10_1345.
* alpha,alpha'-Trehalose 6-phosphate <=> D-Glucose. H2O + alpha,alpha'-Trehalose 6-phosphate <=> D-Glucose + D-Glucose 6-phosphate (R00837, EC 3.2.1.122, 3.2.1.93). Catalysed by trehalose-6-phosphate hydrolase: NY10_1740; maltose-6'-phosphate glucosidase: NY10_1168, NY10_2052, NY10_872.
* L-Arabinose <=> L-Ribulose (R01761, EC 5.3.1.4). Catalysed by L-arabinose isomerase: NY10_1502.
* (Indol-3-yl)acetamide <=> Indole-3-acetate. (Indol-3-yl)acetamide + H2O <=> Indole-3-acetate + Ammonia (R03096, EC 3.5.1.4). Catalysed by amidase: NY10_1836.
* 3-Hydroxyanthranilate <=> Cinnavalininate. 2 3-Hydroxyanthranilate + 4 Oxygen <=> Cinnavalininate + 2 Superoxide + 2 Hydrogen peroxide + 2 H+ (R02670, EC 1.11.1.6). Catalysed by catalase: NY10_1623.
* Nicotinate D-ribonucleotide <=> Nicotinate. Nicotinate D-ribonucleotide + Diphosphate + ADP + Orthophosphate <=> Nicotinate + 5-Phospho-alpha-D-ribose 1-diphosphate + ATP + H2O + H+ (R01724, EC 6.3.4.21). Catalysed by nicotinate phosphoribosyltransferase: NY10_2109.
* Nicotinate <=> Nicotinamide. Nicotinamide + H2O <=> Nicotinate + Ammonia (R01268, EC 3.5.1.19). Catalysed by nicotinamidase/pyrazinamidase: NY10_1468.
* Nicotinate D-ribonucleoside <=> Nicotinate. Nicotinate D-ribonucleoside + Orthophosphate <=> Nicotinate + alpha-D-Ribose 1-phosphate + H+ (R02295, EC 2.4.2.1). Catalysed by purine-nucleoside phosphorylase: NY10_366; purine-nucleoside phosphorylase: NY10_653.
* NAD+ <=> NADP+. ATP + NAD+ <=> ADP + NADP+ (R00104, EC 2.7.1.23). Catalysed by NAD+ kinase: NY10_50.
* NAD+ <=> Nicotinamide. NAD+ + Histone N6-acetyl-L-lysine + H2O <=> Nicotinamide + Histone-L-lysine + O-Acetyl-ADP-ribose + H+ (R10633, EC 2.3.1.286). Catalysed by NAD-dependent protein deacetylase/lipoamidase: NY10_2184, NY10_556.
* NAD+ <=> Nicotinamide. NAD+ + Protein N6-acetyl-L-lysine + H2O <=> Nicotinamide + Protein lysine + O-Acetyl-ADP-ribose + H+ (R10634, EC 2.3.1.286). Catalysed by NAD-dependent protein deacetylase/lipoamidase: NY10_2184, NY10_556.
* dGDP <=> dGTP. dGTP + Pyruvate <=> dGDP + Phosphoenolpyruvate (R01858, EC 2.7.1.40). Catalysed by pyruvate kinase: NY10_361.
* dGDP <=> dGMP. ATP + dGMP <=> ADP + dGDP (R02090, EC 2.7.4.8). Catalysed by guanylate kinase: NY10_317.
* dCDP <=> dCMP. ATP + dCMP <=> ADP + dCDP (R01665, EC 2.7.4.25). Catalysed by CMP/dCMP kinase: NY10_378.
* L-Alanine <=> Pyruvate. L-Alanine + NAD+ + H2O <=> Pyruvate + Ammonia + NADH + H+ (R00396, EC 1.4.1.1). Catalysed by alanine dehydrogenase: NY10_2188.
* L-Alanine <=> D-Alanine (R00401, EC 5.1.1.1). Catalysed by alanine racemase: NY10_2013.
* 2,3-Dihydroxytoluene <=> 2-Hydroxy-6-keto-2,4-heptadienoate. 2,3-Dihydroxytoluene + Oxygen <=> 2-Hydroxy-6-keto-2,4-heptadienoate (R04089, EC 1.13.11.2). Catalysed by catechol 2,3-dioxygenase: NY10_1097.
* L-Citrulline <=> L-Arginine. L-Arginine + H2O <=> L-Citrulline + Ammonia (R00552, EC 3.5.3.6). Catalysed by arginine deiminase: NY10_833.
* 4-Guanidinobutanamide <=> 4-Guanidinobutanoate. 4-Guanidinobutanamide + H2O <=> 4-Guanidinobutanoate + Ammonia (R03180, EC 3.5.1.4). Catalysed by amidase: NY10_1836.
* D-Arginine <=> 5-Guanidino-2-oxopentanoate. D-Arginine + 2-Oxo acid <=> 5-Guanidino-2-oxopentanoate + D-Amino acid (R02924, EC 2.6.1.21). Catalysed by D-alanine transaminase: NY10_2420.
* Indole <=> L-Tryptophan. L-Serine + Indole <=> L-Tryptophan + H2O (R00674, EC 4.2.1.20). Catalysed by tryptophan synthase alpha chain: NY10_1541; tryptophan synthase beta chain: NY10_1540.
* Pyridoxamine phosphate <=> Pyridoxamine. ATP + Pyridoxamine <=> ADP + Pyridoxamine phosphate (R02493, EC 2.7.1.35). Catalysed by pyridoxine kinase: NY10_1403.
* D-Glucono-1,5-lactone <=> beta-D-Glucose. beta-D-Glucose + NAD+ <=> D-Glucono-1,5-lactone + NADH + H+ (R01520, EC 1.1.1.47). Catalysed by glucose 1-dehydrogenase: NY10_2048.
* D-Glucono-1,5-lactone <=> beta-D-Glucose. beta-D-Glucose + NADP+ <=> D-Glucono-1,5-lactone + NADPH + H+ (R01521, EC 1.1.1.47). Catalysed by glucose 1-dehydrogenase: NY10_2048.
* D-Gluconic acid <=> 6-Phospho-D-gluconate. ATP + D-Gluconic acid <=> ADP + 6-Phospho-D-gluconate (R01737, EC 2.7.1.12). Catalysed by gluconokinase: NY10_1717.
* O-Phospho-L-serine <=> L-Cysteine. O-Phospho-L-serine + Hydrogen sulfide <=> L-Cysteine + Orthophosphate (R07274, EC 2.5.1.47). Catalysed by cysteine synthase: NY10_1407, NY10_1885.
* Thymine <=> Thymidine. Thymidine + Orthophosphate <=> Thymine + 2-Deoxy-D-ribose 1-phosphate (R01570, EC 2.4.2.2). Catalysed by pyrimidine-nucleoside phosphorylase: NY10_1285.
* Thymidine <=> dTMP. ATP + Thymidine <=> ADP + dTMP (R01567, EC 2.7.1.21). Catalysed by thymidine kinase: NY10_1091.
* Biotin <=> Biotinyl-5'-AMP. ATP + Biotin <=> Diphosphate + Biotinyl-5'-AMP (R01074, EC 6.3.4.15). Catalysed by BirA family transcriptional regulator, biotin operon repressor / biotin---[acetyl-CoA-carboxylase] ligase: NY10_2043.
* Biotinyl-5'-AMP <=> Holo-[carboxylase]. Biotinyl-5'-AMP + Apo-[carboxylase] <=> AMP + Holo-[carboxylase] (R05145, EC 6.3.4.15). Catalysed by BirA family transcriptional regulator, biotin operon repressor / biotin---[acetyl-CoA-carboxylase] ligase: NY10_2043.

This pathway is Metabolic pathways - Carnobacterium antarcticum.
KEGG pathway carc01100
